Lactobacillus paracasei strain 1316.rep2_LPAR (Tjmoutinho/Lactobacillus): Porphyrin and chlorophyll metabolism
Organism: Lacticaseibacillus paracasei
14 reactions and 3 genes.
The model file names no subsystems; reactions are grouped by the subsystem or pathway that their identifiers have in BiGG, VMH, KEGG or MetaCyc, so a group may be only a fragment of its pathway.

1. L-Glutamate:tRNA(Glu) ligase (AMP-forming) (rxn06937_c), EC 6.1.1.17, 6.1.1.24
   ATP + L-Glutamate + tRNA-Glu => PPi + AMP + H+ + L-Glutamyl-tRNA-Glu  (cytosol)
   Genes: 1597_._18_._peg_._2123

2. Coproporphyrinogen:oxygen oxidoreductase(decarboxylating) (rxn02303_c), EC 1.3.3.3
   O2 + 2 H+ + CoproporphyrinogenIII <=> 2 H2O + 2 CO2 + ProtoporphyrinogenIX  (cytosol)
   Genes: 1597_._18_._peg_._2813

3. protoheme ferro-lyase (protoporphyrin-forming) (rxn00224_c), EC 4.99.1.1
   Protoporphyrin + Fe2+ <=> Heme + 2 H+  (cytosol)
   Genes: 1597_._18_._peg_._357

4. Nicotinate-nucleotide:dimethylbenzimidazole phospho-D-ribosyltransferase (rxn02897_c), EC 2.4.2.21
   Nicotinate ribonucleotide + Dimethylbenzimidazole => H+ + Niacin + alpha-Ribazole 5'-phosphate  (cytosol)

5. alpha-ribazole 5-phosphate phosphatase (rxn03150_c), EC 3.1.3.73
   H2O + alpha-Ribazole 5'-phosphate => Phosphate + alpha-Ribazole  (cytosol)

6. Adenosylcobalamin 5'-phosphate synthase (rxn03538_c), EC 2.7.8.26
   alpha-Ribazole + Adenosylcobinamide-GDP => H+ + GMP + Calomide  (cytosol)

7. ATP:cobinamide Cobeta-adenosyltransferase (rxn05029_c), EC 2.5.1.17
   ATP + H+ + Cobinamide => Triphosphate + Adenosyl cobinamide  (cytosol)

8. Adenosyl cobinamide kinase (rxn03536_c), EC 2.7.1.156
   ATP + Adenosyl cobinamide => ADP + H+ + Adenosyl cobinamide phosphate  (cytosol)

9. Adenosyl cobinamide phosphate guanyltransferase (rxn03537_c), EC 2.7.7.62
   GTP + Adenosyl cobinamide phosphate => PPi + H+ + Adenosylcobinamide-GDP  (cytosol)

10. Uroporphyrinogen-III carboxy-lyase (rxn02288_c), EC 4.1.1.37
   4 CO2 + CoproporphyrinogenIII => 4 H+ + UroporphyrinogenIII  (cytosol)

11. S-Adenosyl-L-methionine:uroporphyrin-III C-methyltransferase (rxn02287_c), EC 2.1.1.107
   2 S-Adenosyl-L-methionine + UroporphyrinogenIII => 2 S-Adenosyl-homocysteine + H+ + Precorrin 2  (cytosol)

12. S-Adenosyl-L-methionine:uroporphyrin-III C-methyltransferase (rxn02774_c), EC 1.3.1.76
   NAD + Precorrin 2 => NADH + 2 H+ + Sirohydrochlorin  (cytosol)

13. S-Adenosyl-L-methionine:uroporphyrin-III C-methyltransferase (rxn02056_c), EC 4.99.1.4
   Sirohydrochlorin + Fe2+ => 2 H+ + Siroheme  (cytosol)

14. Protoporphyrinogen-IX:oxygen oxidoreductase (rxn02304_c), EC 1.3.3.4
   6 H2O + 2 Protoporphyrin => 3 O2 + 2 ProtoporphyrinogenIX  (cytosol)